Pathway: Taurine and hypotaurine metabolism - Neisseria meningitidis 8013 (serogroup C)
KEGG pathway nmt00430
Organism: Neisseria meningitidis 8013 (serogroup C) (Prokaryotes > Bacteria > Betaproteobacteria > Neisseria)
Derived from the reference map by orthology, which does not show that the pathway is active here.
Class: Metabolism > Metabolism of other amino acids

## Phosphate acetyltransferase-acetate kinase pathway, acetyl-CoA => acetate (module M00579, complete in this genome)
(1) Acetyl-CoA <=> Acetyl phosphate. Acetyl-CoA + Orthophosphate <=> CoA + Acetyl phosphate (R00230, EC 2.3.1.8). Catalysed by phosphate acetyltransferase: NMV_1777.
(2) Acetyl phosphate <=> Acetate. ATP + Acetate <=> ADP + Acetyl phosphate (R00315, EC 2.7.2.1). Catalysed by acetate kinase: ackA2 (NMV_0478), ackA1 (NMV_0875).

## Further reactions
  L-Glutamate => 2-Oxoglutarate. L-Glutamate + NAD+ + H2O <=> 2-Oxoglutarate + Ammonia + NADH + H+ (R00243, EC 1.4.1.2). Catalysed by glutamate dehydrogenase: gdhB (NMV_0909).
  Taurine => 5-L-Glutamyl-taurine. (5-L-Glutamyl)-peptide + Taurine <=> Peptide + 5-L-Glutamyl-taurine (R01687, EC 2.3.2.2). Catalysed by gamma-glutamyltranspeptidase / glutathione hydrolase: ggt (NMV_1340).

## Modules complete in this genome
  Phosphate acetyltransferase-acetate kinase pathway, acetyl-CoA => acetate (M00579)
